A KEGG organism pathway
Organism: Francisella tularensis subsp. tularensis WY96-3418 (Prokaryotes > Bacteria > other Gammaproteobacteria > Francisella)
The steps and any description are KEGG's general ones. This genome's genes are matched to them by orthology.

[Genes]
rpoB (FTW_0234): DNA-directed RNA polymerase, beta subunit [K03043; EC 2.7.7.6]
rpoC (FTW_0235): DNA-directed RNA polymerase, beta prime subunit [K03046; EC 2.7.7.6]
rpoA2 (FTW_1733): DNA-directed RNA polymerase, alpha subunit [K03040; EC 2.7.7.6]
rpoA1 (FTW_0446): DNA-directed RNA polymerase, alpha subunit [K03040; EC 2.7.7.6]
rpoZ (FTW_1540): DNA-directed RNA polymerase, omega subunit [K03060; EC 2.7.7.6]

Name of this pathway: RNA polymerase - Francisella tularensis subsp. tularensis WY96-3418
KEGG pathway ftw03020
Class: Genetic Information Processing > Transcription
